One subsystem of Salmonella_typhimurium_LT2_SEED_model (yw595/SEED), a genome-scale metabolic model of Salmonella enterica subsp. enterica serovar Typhimurium str. LT2: 13 reactions and 10 genes.

reaction | equation | compartment | EC | gene rule | PMID
S-Adenosyl-L-methionine:uroporphyrin-III C-methyltransferase | 2 H+ + Siroheme <-> Sirohydrochlorin + Fe2+ | cytosol | 4.99.1.4 | peg.3357 | -
S-Adenosyl-L-methionine:uroporphyrin-III C-methyltransferase | NAD + Precorrin 2 <-> NADH + H+ + Sirohydrochlorin | cytosol | 1.3.1.76 | peg.3357 | -
Protoporphyrin ferro-lyase | Protoporphyrin + Fe2+ <-> Heme + 2 H+ | cytosol | 4.99.1.1 | peg.474 | -
L-glutamate-semialdehyde: NADP+ | NADPH + H+ + L-Glutamyl-tRNA-Glu <-> NADP + L-Glutamate1-semialdehyde + tRNA-Glu | cytosol | 1.2.1.70 | peg.1718 | -
(S)-4-Amino-5-oxopentanoate 4,5-aminomutase | 5-Aminolevulinate <-> L-Glutamate1-semialdehyde | cytosol | 5.4.3.8 | peg.200 | -
5-Aminolevulinate hydro-lyase(adding 5-aminolevulinate and | 2 5-Aminolevulinate -> 2 H2O + H+ + Porphobilinogen | cytosol | 4.2.1.24 | peg.358 | -
Porphobilinogen ammonia-lyase (polymerizing) | H2O + 4 Porphobilinogen -> 4 NH3 + Hydroxymethylbilane | cytosol | 4.3.1.8 | peg.3798 | -
Hydroxymethylbilane hydro-lyase(cyclizing) | Hydroxymethylbilane <-> H2O + UroporphyrinogenIII | cytosol | 4.2.1.75 | peg.3797 | -
Uroporphyrinogen-III carboxy-lyase | 4 H+ + UroporphyrinogenIII <-> 4 CO2 + CoproporphyrinogenIII | cytosol | 4.1.1.37 | peg.4009 | -
Coproporphyrinogen:oxygen oxidoreductase(decarboxylating) | O2 + 2 H+ + CoproporphyrinogenIII <-> 2 H2O + 2 CO2 + ProtoporphyrinogenIX | cytosol | 1.3.3.3 | peg.2367 | -
coproporphyrinogen-III:S-adenosyl-L-methionine | 2 S-Adenosyl-L-methionine + CoproporphyrinogenIII <-> 2 CO2 + 2 L-Methionine + ProtoporphyrinogenIX + 2 5'-Deoxyadenosine | cytosol | 1.3.99.22 | peg.3857 | -
S-Adenosyl-L-methionine:uroporphyrin-III C-methyltransferase | 2 S-Adenosyl-L-methionine + UroporphyrinogenIII <-> 2 S-Adenosyl-homocysteine + 2 H+ + Precorrin 2 | cytosol | 2.1.1.107 | peg.3357 | -
Uroporphyrinogen I carboxy-lyase | 4 H+ + UroporphyrinogenI <-> 4 CO2 + CoproporphyrinogenI | cytosol | 4.1.1.37 | peg.4009 | -

Subsystem: Heme and Siroheme Biosynthesis